# 2-Oxocarboxylic acid metabolism - Candidatus Njordibacter sp. Uisw_002
KEGG pathway njo01210
Organism: Candidatus Njordibacter sp. Uisw_002 (Prokaryotes > Bacteria > other Gammaproteobacteria > Njordibacter)
Genes are placed on KEGG's reference pathway by orthology. The organism may not use every step.
Only part of this genome's gene assignments is listed here.
Class: Pathway map

[Valine/isoleucine biosynthesis, pyruvate => valine / 2-oxobutanoate => isoleucine (module M00019, complete in this genome)]
1) Pyruvate => (S)-2-Acetolactate. (S)-2-Acetolactate + CO2 <=> 2 Pyruvate (R00226, EC 2.2.1.6). Catalysed by acetolactate synthase I/II/III large subunit: ABXT42_02085, ABXT42_03990; acetolactate synthase I/III small subunit: ilvN (ABXT42_02090).
2) (S)-2-Acetolactate <=> 3-Hydroxy-3-methyl-2-oxobutanoic acid (R05071, EC 1.1.1.86). Catalysed by ketol-acid reductoisomerase: ilvC (ABXT42_09300).
3) 3-Hydroxy-3-methyl-2-oxobutanoic acid => (R)-2,3-Dihydroxy-3-methylbutanoate. (R)-2,3-Dihydroxy-3-methylbutanoate + NADP+ <=> 3-Hydroxy-3-methyl-2-oxobutanoic acid + NADPH + H+ (R04440, EC 1.1.1.86). Catalysed by ketol-acid reductoisomerase: ilvC.
* Alternative to steps 2-3: (S)-2-Acetolactate => (R)-2,3-Dihydroxy-3-methylbutanoate. (R)-2,3-Dihydroxy-3-methylbutanoate + NADP+ <=> (S)-2-Acetolactate + NADPH + H+ (R04439, EC 1.1.1.86). Catalysed by ketol-acid reductoisomerase: ilvC.
4) (R)-2,3-Dihydroxy-3-methylbutanoate => 3-Methyl-2-oxobutanoic acid. (R)-2,3-Dihydroxy-3-methylbutanoate <=> 3-Methyl-2-oxobutanoic acid + H2O (R04441, EC 4.2.1.9). Catalysed by dihydroxy-acid dehydratase: ilvD (ABXT42_10455).
5) 3-Methyl-2-oxobutanoic acid <=> L-Valine. L-Valine + 2-Oxoglutarate <=> 3-Methyl-2-oxobutanoic acid + L-Glutamate (R01214, EC 2.6.1.42). Catalysed by branched-chain amino acid aminotransferase: ABXT42_11275.
6) New starting compound: 2-Oxobutanoate => (S)-2-Aceto-2-hydroxybutanoate. Pyruvate + 2-Oxobutanoate <=> (S)-2-Aceto-2-hydroxybutanoate + CO2 (R08648, EC 2.2.1.6). Catalysed by acetolactate synthase I/II/III large subunit: ABXT42_02085, ABXT42_03990; acetolactate synthase I/III small subunit: ilvN.
7) (S)-2-Aceto-2-hydroxybutanoate <=> (R)-3-Hydroxy-3-methyl-2-oxopentanoate (R05069, EC 1.1.1.86). Catalysed by ketol-acid reductoisomerase: ilvC.
8) (R)-3-Hydroxy-3-methyl-2-oxopentanoate => (R)-2,3-Dihydroxy-3-methylpentanoate. (R)-2,3-Dihydroxy-3-methylpentanoate + NADP+ <=> (R)-3-Hydroxy-3-methyl-2-oxopentanoate + NADPH + H+ (R05068, EC 1.1.1.86). Catalysed by ketol-acid reductoisomerase: ilvC.
9) (R)-2,3-Dihydroxy-3-methylpentanoate => (S)-3-Methyl-2-oxopentanoic acid. (R)-2,3-Dihydroxy-3-methylpentanoate <=> (S)-3-Methyl-2-oxopentanoic acid + H2O (R05070, EC 4.2.1.9). Catalysed by dihydroxy-acid dehydratase: ilvD.
10) (S)-3-Methyl-2-oxopentanoic acid <=> L-Isoleucine. L-Isoleucine + 2-Oxoglutarate <=> (S)-3-Methyl-2-oxopentanoic acid + L-Glutamate (R02199, EC 2.6.1.42). Catalysed by branched-chain amino acid aminotransferase: ABXT42_11275.

[Citrate cycle, first carbon oxidation, oxaloacetate => 2-oxoglutarate (module M00010, complete in this genome)]
1) Oxaloacetate + Acetyl-CoA => Citrate. Citrate + CoA <=> Acetyl-CoA + H2O + Oxaloacetate (R00351, EC 2.3.3.1, 2.3.3.5). Catalysed by citrate synthase: gltA (ABXT42_06815); 2-methylcitrate synthase: prpC (ABXT42_05910).
2) Citrate => Isocitrate. Citrate <=> cis-Aconitate + H2O (R01325, EC 4.2.1.3). Catalysed by aconitate hydratase 2 / 2-methylisocitrate dehydratase: acnB (ABXT42_06410). Then: Isocitrate <=> cis-Aconitate + H2O (R01900, EC 4.2.1.3). Catalysed by aconitate hydratase 2 / 2-methylisocitrate dehydratase: acnB. Alternatively: Citrate <=> Isocitrate (R01324, EC 4.2.1.3). Catalysed by aconitate hydratase 2 / 2-methylisocitrate dehydratase: acnB.
3) Isocitrate => 2-Oxoglutarate. Isocitrate + NADP+ <=> Oxalosuccinate + NADPH + H+ (R01899, EC 1.1.1.42). Catalysed by isocitrate dehydrogenase: icd (ABXT42_05965). Then: Oxalosuccinate <=> 2-Oxoglutarate + CO2 (R00268, EC 1.1.1.42). Catalysed by isocitrate dehydrogenase: icd. Alternatively: Isocitrate + NADP+ <=> 2-Oxoglutarate + CO2 + NADPH + H+ (R00267, EC 1.1.1.42). Catalysed by isocitrate dehydrogenase: icd.

[Ornithine biosynthesis, glutamate => ornithine (module M00028, complete in this genome)]
1) L-Glutamate => N-Acetyl-L-glutamate. Acetyl-CoA + L-Glutamate <=> CoA + N-Acetyl-L-glutamate (R00259, EC 2.3.1.1). Catalysed by glutamate N-acetyltransferase / amino-acid N-acetyltransferase: argJ (ABXT42_03455); amino-acid N-acetyltransferase: argA (ABXT42_10450); N-acetylglutamate synthase: ABXT42_04235.
2) N-Acetyl-L-glutamate => N-Acetyl-L-glutamate 5-phosphate. ATP + N-Acetyl-L-glutamate <=> ADP + N-Acetyl-L-glutamate 5-phosphate (R02649, EC 2.7.2.8). Catalysed by acetylglutamate kinase: argB (ABXT42_00340).
3) N-Acetyl-L-glutamate 5-phosphate => N-Acetyl-L-glutamate 5-semialdehyde. N-Acetyl-L-glutamate 5-semialdehyde + Orthophosphate + NADP+ <=> N-Acetyl-L-glutamate 5-phosphate + NADPH + H+ (R03443, EC 1.2.1.38). Catalysed by N-acetyl-gamma-glutamyl-phosphate reductase: argC (ABXT42_01485).
4) N-Acetyl-L-glutamate 5-semialdehyde => N-Acetylornithine. N-Acetylornithine + 2-Oxoglutarate <=> N-Acetyl-L-glutamate 5-semialdehyde + L-Glutamate (R02283, EC 2.6.1.11). Catalysed by acetylornithine/N-succinyldiaminopimelate aminotransferase: ABXT42_01150.
5) N-Acetylornithine => L-Ornithine. N-Acetylornithine + L-Glutamate <=> L-Ornithine + N-Acetyl-L-glutamate (R02282, EC 2.3.1.35). Catalysed by glutamate N-acetyltransferase / amino-acid N-acetyltransferase: argJ.

[Leucine biosynthesis, 2-oxoisovalerate => 2-oxoisocaproate (module M00432, complete in this genome)]
1) 3-Methyl-2-oxobutanoic acid + Acetyl-CoA => alpha-Isopropylmalate. alpha-Isopropylmalate + CoA <=> Acetyl-CoA + 3-Methyl-2-oxobutanoic acid + H2O (R01213, EC 2.3.3.13). Catalysed by 2-isopropylmalate synthase: ABXT42_08100.
2) alpha-Isopropylmalate => (2R,3S)-3-Isopropylmalate. alpha-Isopropylmalate <=> 2-Isopropylmaleate + H2O (R03968, EC 4.2.1.33). Catalysed by 3-isopropylmalate/(R)-2-methylmalate dehydratase large subunit: leuC (ABXT42_06485); 3-isopropylmalate/(R)-2-methylmalate dehydratase small subunit: leuD (ABXT42_06480). Then: (2R,3S)-3-Isopropylmalate <=> 2-Isopropylmaleate + H2O (R04001, EC 4.2.1.33). Catalysed by 3-isopropylmalate/(R)-2-methylmalate dehydratase large subunit: leuC; 3-isopropylmalate/(R)-2-methylmalate dehydratase small subunit: leuD.
3) (2R,3S)-3-Isopropylmalate => 4-Methyl-2-oxopentanoate. (2R,3S)-3-Isopropylmalate + NAD+ <=> (2S)-2-Isopropyl-3-oxosuccinate + NADH + H+ (R04426, EC 1.1.1.85). Catalysed by 3-isopropylmalate dehydrogenase: leuB (ABXT42_06475). Then: 4-Methyl-2-oxopentanoate + CO2 <=> (2S)-2-Isopropyl-3-oxosuccinate (R01652). Non-enzymatic.

[Isoleucine biosynthesis, pyruvate => 2-oxobutanoate (module M00535, partly present)]
1) Pyruvate => (R)-2-Methylmalate. Reaction R07399.
2) (R)-2-Methylmalate => 2-Methylmaleate. (R)-2-Methylmalate <=> 2-Methylmaleate + H2O (R03896, EC 4.2.1.35). Catalysed by 3-isopropylmalate/(R)-2-methylmalate dehydratase large subunit: leuC; 3-isopropylmalate/(R)-2-methylmalate dehydratase small subunit: leuD.
3) 2-Methylmaleate => D-erythro-3-Methylmalate. 2-Methylmaleate + H2O <=> D-erythro-3-Methylmalate (R03898, EC 4.2.1.35). Catalysed by 3-isopropylmalate/(R)-2-methylmalate dehydratase large subunit: leuC; 3-isopropylmalate/(R)-2-methylmalate dehydratase small subunit: leuD.
4) D-erythro-3-Methylmalate => 2-Oxobutanoate. 2-Oxobutanoate + CO2 + NADH + H+ <=> D-erythro-3-Methylmalate + NAD+ (R00994, EC 1.1.1.85). Catalysed by 3-isopropylmalate dehydrogenase: leuB.

[Further reactions]
* L-Aspartate => 4-Phospho-L-aspartate. ATP + L-Aspartate <=> ADP + 4-Phospho-L-aspartate (R00480, EC 2.7.2.4). Catalysed by aspartate kinase: ABXT42_01880.
* 4-Phospho-L-aspartate => L-Aspartate 4-semialdehyde. L-Aspartate 4-semialdehyde + Orthophosphate + NADP+ <=> 4-Phospho-L-aspartate + NADPH + H+ (R02291, EC 1.2.1.11). Catalysed by aspartate-semialdehyde dehydrogenase: asd (ABXT42_06470).
* 2-Oxoglutarate <=> L-Glutamate. L-Alanine + 2-Oxoglutarate <=> Pyruvate + L-Glutamate (R00258, EC 2.6.1.2). Catalysed by alanine-synthesizing transaminase: ABXT42_07320.
* Links 2-Oxoglutarate + L-Phenylalanine and L-Glutamate + Phenylpyruvate. L-Phenylalanine + 2-Oxoglutarate <=> Phenylpyruvate + L-Glutamate (R00694, EC 2.6.1.1). Catalysed by aspartate aminotransferase: ABXT42_04210; aspartate aminotransferase: ABXT42_05000.
* Links 2-Oxoglutarate + L-Tyrosine and L-Glutamate + 3-(4-Hydroxyphenyl)pyruvate. L-Tyrosine + 2-Oxoglutarate <=> 3-(4-Hydroxyphenyl)pyruvate + L-Glutamate (R00734, EC 2.6.1.1). Catalysed by aspartate aminotransferase: ABXT42_04210; aspartate aminotransferase: ABXT42_05000.
* 2-Oxoglutarate => Succinyl-CoA. 2-Oxoglutarate + CoA + NAD+ <=> Succinyl-CoA + CO2 + NADH + H+ (R08549, EC 1.2.1.105). Catalysed by 2-oxoglutarate dehydrogenase E1 component: ABXT42_06790; dihydrolipoyl dehydrogenase: lpdA (ABXT42_03700), lpdA (ABXT42_06780); 2-oxoglutarate dehydrogenase E2 component (dihydrolipoamide succinyltransferase): odhB (ABXT42_06785).
* 2-Oxoadipate => Glutaryl-CoA. 2-Oxoadipate + CoA + NAD+ <=> Glutaryl-CoA + CO2 + NADH + H+ (R01933, EC 1.2.1.-). Catalysed by dihydrolipoyl dehydrogenase: lpdA; 2-oxoglutarate dehydrogenase E2 component (dihydrolipoamide succinyltransferase): odhB.
* Pyruvate => Acetyl-CoA. Pyruvate + CoA + NAD+ <=> Acetyl-CoA + CO2 + NADH + H+ (R00209, EC 1.2.1.104). Catalysed by pyruvate dehydrogenase E1 component: aceE (ABXT42_03935); dihydrolipoyl dehydrogenase: lpdA; pyruvate dehydrogenase E2 component (dihydrolipoyllysine-residue acetyltransferase): ABXT42_03695, aceF (ABXT42_03940).
* 3-Methyl-2-oxobutanoic acid => 2-Methylpropanoyl-CoA. 3-Methyl-2-oxobutanoic acid + CoA + NAD+ <=> 2-Methylpropanoyl-CoA + CO2 + NADH + H+ (R01210, EC 1.2.1.25). Catalysed by dihydrolipoyl dehydrogenase: lpdA; 2-oxoisovalerate dehydrogenase E1 component: ABXT42_03685.
* 2-Oxobutanoate <=> (S)-2-Aminobutanoate. (S)-2-Aminobutanoate + 2-Oxoglutarate <=> 2-Oxobutanoate + L-Glutamate (R10991, EC 2.6.1.42). Catalysed by branched-chain amino acid aminotransferase: ABXT42_11275.
* (S)-3-Methyl-2-oxopentanoic acid => (S)-2-Methylbutanoyl-CoA. (S)-3-Methyl-2-oxopentanoic acid + CoA + NAD+ <=> (S)-2-Methylbutanoyl-CoA + CO2 + NADH + H+ (R03171, EC 1.2.1.25). Catalysed by dihydrolipoyl dehydrogenase: lpdA; 2-oxoisovalerate dehydrogenase E1 component: ABXT42_03685.
* Oxaloacetate <=> L-Aspartate. L-Aspartate + 2-Oxoglutarate <=> Oxaloacetate + L-Glutamate (R00355, EC 2.6.1.1). Catalysed by aspartate aminotransferase: ABXT42_04210; aspartate aminotransferase: ABXT42_05000.
* alpha-Isopropylmalate => (2R,3S)-3-Isopropylmalate. (2R,3S)-3-Isopropylmalate <=> alpha-Isopropylmalate (R10170, EC 4.2.1.33). Catalysed by 3-isopropylmalate/(R)-2-methylmalate dehydratase large subunit: leuC; 3-isopropylmalate/(R)-2-methylmalate dehydratase small subunit: leuD.
* (2R,3S)-3-Isopropylmalate => 4-Methyl-2-oxopentanoate. (2R,3S)-3-Isopropylmalate + NAD+ <=> 4-Methyl-2-oxopentanoate + CO2 + NADH + H+ (R10052, EC 1.1.1.85). Catalysed by 3-isopropylmalate dehydrogenase: leuB.
* 4-Methyl-2-oxopentanoate <=> L-Leucine. L-Leucine + 2-Oxoglutarate <=> 4-Methyl-2-oxopentanoate + L-Glutamate (R01090, EC 2.6.1.42). Catalysed by branched-chain amino acid aminotransferase: ABXT42_11275.
* 4-Methyl-2-oxopentanoate => 3-Methylbutanoyl-CoA. 4-Methyl-2-oxopentanoate + CoA + NAD+ <=> 3-Methylbutanoyl-CoA + CO2 + NADH + H+ (R01651, EC 1.2.1.25). Catalysed by dihydrolipoyl dehydrogenase: lpdA; 2-oxoisovalerate dehydrogenase E1 component: ABXT42_03685.
* 2-(2'-Methylthio)ethylmalic acid <=> 3-(2'-Methylthio)ethylmalic acid (R08620, EC 4.2.1.170). Catalysed by 3-isopropylmalate/(R)-2-methylmalate dehydratase large subunit: leuC.
* Links 2-Oxo-5-methylthiopentanoic acid and Homomethionine. 2-Oxo-5-methylthiopentanoic acid + L-Amino acid <=> Homomethionine + 2-Oxo acid (R08622, EC 2.6.1.-). Catalysed by branched-chain amino acid aminotransferase: ABXT42_11275.
* 2-(3'-Methylthio)propylmalic acid <=> 3-(3'-Methylthio)propylmalic acid (R08624, EC 4.2.1.170). Catalysed by 3-isopropylmalate/(R)-2-methylmalate dehydratase large subunit: leuC.
* Links 2-Oxo-6-methylthiohexanoic acid and Dihomomethionine. 2-Oxo-6-methylthiohexanoic acid + L-Amino acid <=> Dihomomethionine + 2-Oxo acid (R08626, EC 2.6.1.-). Catalysed by branched-chain amino acid aminotransferase: ABXT42_11275.
* 2-(4'-Methylthio)butylmalic acid <=> 3-(4'-Methylthio)butylmalic acid (R08628, EC 4.2.1.170). Catalysed by 3-isopropylmalate/(R)-2-methylmalate dehydratase large subunit: leuC.
* 2-(5'-Methylthio)pentylmalic acid <=> 3-(5'-Methylthio)pentylmalic acid (R08634, EC 4.2.1.170). Catalysed by 3-isopropylmalate/(R)-2-methylmalate dehydratase large subunit: leuC.
* 2-(6'-Methylthio)hexylmalic acid <=> 3-(6'-Methylthio)hexylmalic acid (R08641, EC 4.2.1.170). Catalysed by 3-isopropylmalate/(R)-2-methylmalate dehydratase large subunit: leuC.
* 2-(7'-Methylthio)heptylmalic acid <=> 3-(7'-Methylthio)heptylmalic acid (R08645, EC 4.2.1.170). Catalysed by 3-isopropylmalate/(R)-2-methylmalate dehydratase large subunit: leuC.

[Modules complete in this genome]
* Valine/isoleucine biosynthesis, pyruvate => valine / 2-oxobutanoate => isoleucine (M00019)
* Ornithine biosynthesis, glutamate => ornithine (M00028)
* Citrate cycle, first carbon oxidation, oxaloacetate => 2-oxoglutarate (M00010)
* Citrate cycle, second carbon oxidation, 2-oxoglutarate => oxaloacetate (M00011)
* Leucine biosynthesis, 2-oxoisovalerate => 2-oxoisocaproate (M00432)
* Pyruvate oxidation, pyruvate => acetyl-CoA (M00307)
